# O-Antigen nucleotide sugar biosynthesis - Ralstonia solanacearum UY031
KEGG pathway rsy00541
Organism: Ralstonia solanacearum UY031 (Prokaryotes > Bacteria > Betaproteobacteria > Ralstonia)
Genes are placed on KEGG's reference pathway by orthology. The organism may not use every step.
Class: Metabolism > Glycan biosynthesis and metabolism

The O-antigen is a repetitive glycan polymer with a repeat unit of two to six sugar residues, and comprises the outermost and immunogenic domain of the lipopolysaccharide (map00540). Most of the sugar residues are derived from nucleotide sugars and the genes for their biosynthesis seem to be well conserved among Gram-negative bacterial species. They include UDP-sugars synthesized from Glc-1P via UDP-Glc or from GlcNAc-1P via UDP-GlcNAc, GDP-sugars synthesized from Fru-6P via GDP-Man, and dTDP-sugars and CDP-sugars synthesized from Glc-1P via dTDP-Glc and CDP-Glc, respectively. CMP-sugars are also synthesized from UDP-GlcNAc. The O-antigen nucleotide sugar biosynthesis genes often form gene clusters with glycosyltransferase genes and other processing genes such as for translocation and polymerization.

[dTDP-L-Rha biosynthesis, Glc-1P => dTDP-L-Rha (module M00793, complete in this genome)]
1. D-Glucose 1-phosphate => dTDP-glucose. dTTP + D-Glucose 1-phosphate <=> Diphosphate + dTDP-glucose (R02328, EC 2.7.7.24). Catalysed by glucose-1-phosphate thymidylyltransferase: rmlA_1 (RSUY_09010).
2. dTDP-glucose => dTDP-4-oxo-6-deoxy-D-glucose. dTDP-glucose <=> dTDP-4-oxo-6-deoxy-D-glucose + H2O (R06513, EC 4.2.1.46). Catalysed by dTDP-glucose 4,6-dehydratase: rfbB (RSUY_08990).
3. dTDP-4-oxo-6-deoxy-D-glucose <=> dTDP-4-dehydro-beta-L-rhamnose (R06514, EC 5.1.3.13). Catalysed by dTDP-4-dehydrorhamnose 3,5-epimerase: rmlC (RSUY_09020).
4. dTDP-4-dehydro-beta-L-rhamnose => dTDP-L-rhamnose. dTDP-L-rhamnose + NADP+ <=> dTDP-4-dehydro-beta-L-rhamnose + NADPH + H+ (R02777, EC 1.1.1.133). Catalysed by dTDP-4-dehydrorhamnose reductase: rfbD (RSUY_09000).

[UDP-ManNAcA biosynthesis, UDP-GlcNAc => UDP-ManNAcA (module M01014, complete in this genome)]
1. UDP-N-acetyl-alpha-D-glucosamine <=> UDP-N-acetyl-D-mannosamine (R00420, EC 5.1.3.14). Catalysed by UDP-N-acetylglucosamine 2-epimerase (non-hydrolysing): wecB_1 (RSUY_37590), wecB_2 (RSUY_41750).
2. UDP-N-acetyl-D-mannosamine => UDP-N-acetyl-D-mannosaminouronate. UDP-N-acetyl-D-mannosamine + 2 NAD+ + H2O <=> UDP-N-acetyl-D-mannosaminouronate + 2 NADH + 2 H+ (R03317, EC 1.1.1.336). Catalysed by UDP-N-acetyl-D-mannosaminuronic acid dehydrogenase: RSUY_41740.

[Further reactions]
  UDP-glucose => UDP-glucuronate. UDP-glucose + H2O + 2 NAD+ <=> UDP-glucuronate + 2 NADH + 2 H+ (R00286, EC 1.1.1.22). Catalysed by UDPglucose 6-dehydrogenase: tuaD (RSUY_11110).
  CDP-4-dehydro-6-deoxy-D-glucose => CDP-4-dehydro-3,6-dideoxy-D-glucose. CDP-4-dehydro-3,6-dideoxy-D-glucose + NAD+ + H2O <=> CDP-4-dehydro-6-deoxy-D-glucose + NADH + H+ (R03391, EC 1.17.1.1). Catalysed by CDP-4-dehydro-6-deoxyglucose reductase, E3: ascD (RSUY_25140).
  CDP-4-dehydro-6-deoxy-D-glucose => CDP-4-dehydro-3,6-dideoxy-D-glucose. CDP-4-dehydro-3,6-dideoxy-D-glucose + NADP+ + H2O <=> CDP-4-dehydro-6-deoxy-D-glucose + NADPH + H+ (R03392, EC 1.17.1.1). Catalysed by CDP-4-dehydro-6-deoxyglucose reductase, E3: ascD.
  D-Glucose 1-phosphate <=> UDP-glucose. UTP + D-Glucose 1-phosphate <=> Diphosphate + UDP-glucose (R00289, EC 2.7.7.9). Catalysed by UTP--glucose-1-phosphate uridylyltransferase: gtaB_1 (RSUY_12180), gtaB_2 (RSUY_32160).
  N-Acetyl-alpha-D-glucosamine 1-phosphate => UDP-N-acetyl-alpha-D-glucosamine. UTP + N-Acetyl-alpha-D-glucosamine 1-phosphate <=> Diphosphate + UDP-N-acetyl-alpha-D-glucosamine (R00416, EC 2.7.7.23). Catalysed by bifunctional UDP-N-acetylglucosamine pyrophosphorylase / glucosamine-1-phosphate N-acetyltransferase: RSUY_30710.

[Other genes on the map]
  lnpD (RSUY_43120): UDP-glucose 4-epimerase [K01784; EC 5.1.3.2]

[Compounds on the reference map, across all species]
UDP-glucose; UDP-N-acetyl-alpha-D-glucosamine; UDP-alpha-D-galactose; D-Fructose 6-phosphate; GDP-mannose; D-Glucose 1-phosphate; CMP-N-acetylneuraminate; UDP-glucuronate; UDP-N-acetyl-D-galactosamine; N-Acetylneuraminate; D-Mannose 6-phosphate; GDP-L-fucose; CDP-glucose; UDP-D-galacturonate; D-Mannose 1-phosphate; N-Acetyl-D-mannosamine; dTDP-4-dehydro-beta-L-rhamnose; dTDP-glucose; UDP-N-acetyl-D-mannosamine; CDP-4-dehydro-6-deoxy-D-glucose; GDP-4-dehydro-6-deoxy-D-mannose; CDP-abequose; UDP-L-iduronate; GDP-6-deoxy-D-talose; GDP-6-deoxy-D-mannose; dTDP-6-deoxy-beta-L-talose; dTDP-L-rhamnose; CDP-3,6-dideoxy-D-glucose; CDP-3,6-dideoxy-D-mannose; UDP-alpha-D-galactofuranose; dTDP-4-amino-4,6-dideoxy-D-glucose; CDP-4-dehydro-3,6-dideoxy-D-glucose; dTDP-4-amino-4,6-dideoxy-D-galactose; N-Acetyl-alpha-D-glucosamine 1-phosphate; UDP-N-acetyl-2-amino-2-deoxy-D-glucuronate; UDP-2-acetamido-4-dehydro-2,6-dideoxyglucose; UDP-2-acetamido-4-amino-2,4,6-trideoxy-alpha-D-glucose; dTDP-4-acetamido-4,6-dideoxy-D-glucose; UDP-N-acetyl-D-mannosaminouronate; dTDP-D-fucose; dTDP-4-oxo-6-deoxy-D-glucose; dTDP-3-oxo-6-deoxy-D-glucose; dTDP-3-amino-3,6-dideoxy-D-glucose; UDP-N-acetyl-D-galactosaminuronic acid; CDP-4-dehydro-3,6-dideoxy-D-glucose epimer; CDP-ascarylose; UDP-2,3-diacetamido-2,3-dideoxy-alpha-D-glucuronate; UDP-2,3-diacetamido-2,3-dideoxy-alpha-D-mannuronate; UDP-2-acetamido-2,6-dideoxy-beta-L-arabino-hexos-4-ulose; dTDP-3-amino-3,6-dideoxy-alpha-D-galactopyranose; dTDP-3-dehydro-6-deoxy-alpha-D-galactopyranose; UDP-4-amino-4,6-dideoxy-N-acetyl-beta-L-altrosamine; UDP-2,4-bis(acetamido)-2,4,6-trideoxy-beta-L-altropyranose; 2,4-Bis(acetamido)-2,4,6-trideoxy-beta-L-altropyranose; Pseudaminic acid; CMP-pseudaminic acid; dTDP-3-acetamido-3,6-dideoxy-alpha-D-galactopyranose; UDP-2-acetamido-3-amino-2,3-dideoxy-alpha-D-glucuronate; UDP-2-acetamido-2-deoxy-alpha-D-ribo-hex-3-uluronate; dTDP-4-acetamido-4,6-dideoxy-alpha-D-galactose; GDP-4-dehydro-3,6-dideoxy-alpha-D-mannose; GDP-beta-L-colitose; GDP-4-amino-4,6-dideoxy-alpha-D-mannose; GDP-4-acetamido-4,6-dideoxy-alpha-D-mannose; dTDP-alpha-D-fucofuranose; UDP-2-acetamido-2,6-dideoxy-beta-L-talose; UDP-2-acetamido-2,6-dideoxy-beta-L-lyxo-4-hexulose; UDP-N-acetyl-beta-L-fucosamine; UDP-2-acetamido-2-deoxy-alpha-D-galacturonamide; UDP-2,3-dideoxy-2-acetamido-3-acetamidino-alpha-D-mannuronic acid; UDP-2-acetamido-4-(D-alanylamino)-2,4,6-trideoxy-alpha-D-glucopyranose; UDP-2-acetamido-4-(D-alanylamino)-2,4,6-trideoxy-alpha-D-mannopyranose; 2-Acetamido-4-(D-alanylamino)-2,4,6-trideoxy-D-mannopyranose; 5-N-Acetyl-7-N-(D-alanyl)-legionaminic acid; CMP-5-N-acetyl-7-N-(D-alanyl)-legionaminic acid; UDP-2,4-diacetamido-2,4,6-trideoxy-beta-L-idose; UDP-2,4-diacetamido-2,4,6-trideoxy-beta-L-gulose; 2,4-Diacetamido-2,4,6-trideoxy-beta-L-gulose; 5,7-Diacetamido-3,5,7,9-tetradeoxy-L-glycero-D-galacto-non-2-ulosonic acid; CMP-5,7-diacetamido-3,5,7,9-tetradeoxy-L-glycero-D-galacto-non-2-ulosonic acid; dTDP-3-acetamido-3,6-dideoxy-alpha-D-glucose; UDP-2-acetamido-2,6-dideoxy-beta-L-mannose; UDP-2-acetamido-2,6-dideoxy-beta-L-glucose; UDP-2-acetamido-2,6-dideoxy-alpha-D-galactose; UDP-2-acetamido-2,6-dideoxy-alpha-D-glucose; UDP-2,6-dideoxy-2-acetamidino-beta-L-galactose; UDP-4-amino-4,6-dideoxy-N-acetyl-beta-L-idosamine; GDP-N-formyl-alpha-D-perosamine; UDP-2-acetamido-4-amino-2,4,6-trideoxy-D-galactose; UDP-2-acetamido-2-deoxy-L-altruronic acid

[Modules complete in this genome]
  CMP-KDO biosynthesis, ribulose-5P => CMP-KDO (M00063)
  dTDP-L-Rha biosynthesis, Glc-1P => dTDP-L-Rha (M00793)
  UDP-ManNAcA biosynthesis, UDP-GlcNAc => UDP-ManNAcA (M01014)

[Related pathways]
  Amino sugar and nucleotide sugar metabolism
